One subsystem of 1610491.6 (emmamglass/ProbioticsAndWomensHealth), a genome-scale metabolic model of Lampropedia cohaerens: 8 reactions and 8 genes.
The model file names no subsystems; reactions are grouped by the subsystem or pathway that their identifiers have in BiGG, VMH, KEGG or MetaCyc, so a group may be only a fragment of its pathway.
Identifiers like psuw:WQ53_06650 are KEGG genes, often of other species, which seem to stand in for this genome's matching genes.

- Propionate + ATP -> Propionyladenylate + PPi in the cytosol. ATP:propanoate adenyltransferase (EC 6.2.1.1, 6.2.1.17), encoded by psuw:WQ53_06650.
- CoA + Propionyladenylate <-> AMP + H+ + Propionyl-CoA in the cytosol. Propionyladenylate:Coa Propionyltransferase (EC 6.2.1.1, 6.2.1.17), encoded by psuw:WQ53_06650.
- H2O + Oxaloacetate + Propionyl-CoA -> CoA + H+ + 2-Methylcitrate in the cytosol. Propanoyl-Coa:Oxaloacetate C-Propanoyltransferase (EC 2.3.3.5, 4.1.3.31), encoded by xph:XppCFBP6546_05895.
- 2-Methylcitrate <-> cis-2-Methylaconitate + H2O in the cytosol. 2-Hydroxybutane-1,2,3-tricarboxylate hydro-lyase (EC 4.2.1.79), encoded by axn:AX27061_1531.
- H2O + cis-2-Methylaconitate <-> Methylisocitrate in the cytosol. 2-Methylisocitrate Dehydratase (EC 4.2.1.99), encoded by ajs:Ajs_2787.
- Propionate + ATP + CoA <-> ADP + Phosphate + Propionyl-CoA in the cytosol. Propanoate:CoA ligase (ADP-forming) (EC 6.2.1.13), encoded by tbh:Tbon_01255.
- Glycerone-phosphate -> 2-Oxopropanal + Phosphate in the cytosol. Glycerone-Phosphate Phosphate-Lyase (Methylglyoxal-Forming) (EC 4.2.3.3), encoded by lsol:GOY17_18155.
- ATP + Propionate <-> Propionyl phosphate + ADP in the cytosol. ATP:propanoate phosphotransferase (EC 2.7.2.1, 2.7.2.15), encoded by rcp:RCAP_rcc03373 or achr:C2U31_11105.

Subsystem: Propanoate metabolism